Lactobacillus fermentum FTDC8312 (Tjmoutinho/Lactobacillus): Reactions with no subsystem (part 1 of 2)
Organism: Limosilactobacillus fermentum FTDC8312
281 reactions and 204 genes.

1. N-Acyl-L-aspartate amidohydrolase (rxn00390_c), EC 3.5.1.15
   H2O + N-Acyl-L-aspartate ⇌ L-Aspartate + Carboxylic acid  (cytosol)
   Genes: 1339267_._4_._peg_._1422

2. aminopeptidase (rxn12637_c), EC 3.4.13.18
   H2O + gly-asp-L ⇌ Glycine + L-Aspartate  (cytosol)
   Genes: 1339267_._4_._peg_._1114 or 1339267_._4_._peg_._104

3. Gly-Phe aminopeptidase (rxn12846_c), EC 3.4.11.2
   H2O + Gly-Phe ⇌ Glycine + L-Phenylalanine  (cytosol)
   Genes: 1339267_._4_._peg_._1114 or 1339267_._4_._peg_._104

4. aminopeptidase (rxn12641_c), EC 3.4.13.18
   H2O + L-alanylglycine ⇌ Glycine + L-Alanine  (cytosol)
   Genes: 1339267_._4_._peg_._1114 or 1339267_._4_._peg_._104

5. Gly-Try aminopeptidase (rxn12847_c), EC 3.4.11.2
   H2O + Gly-Tyr ⇌ Glycine + L-Tyrosine  (cytosol)
   Genes: 1339267_._4_._peg_._1114 or 1339267_._4_._peg_._104

6. aminopeptidase (rxn12646_c), EC 3.4.13.18
   H2O + Gly-Gln ⇌ Glycine + L-Glutamine  (cytosol)
   Genes: 1339267_._4_._peg_._1114 or 1339267_._4_._peg_._104

7. Gly-Cys aminopeptidase (rxn12844_c), EC 3.4.11.2
   H2O + Gly-Cys ⇌ Glycine + L-Cysteine  (cytosol)
   Genes: 1339267_._4_._peg_._1114 or 1339267_._4_._peg_._104

8. methionyl aminopeptidase (rxn12634_c)
   H2O + gly-glu-L ⇌ L-Glutamate + Glycine  (cytosol)
   Genes: 1339267_._4_._peg_._1114 or 1339267_._4_._peg_._104

9. 10-Formyltetrahydrofolate:L-glutamate ligase (ADP-forming) (rxn01210_c), EC 6.3.2.12, 6.3.2.17
   ATP + L-Glutamate + 10-Formyltetrahydrofolate → ADP + Phosphate + H+ + 10-Formyl-THF-L-glutamate  (cytosol)
   Genes: 1339267_._4_._peg_._31 and 1339267_._4_._peg_._31

10. methionyl aminopeptidase (rxn12640_c)
   H2O + ala-L-glu-L ⇌ L-Glutamate + L-Alanine  (cytosol)
   Genes: 1339267_._4_._peg_._1114 or 1339267_._4_._peg_._104

11. 4-Hydroxy-L-glutamate:2-oxoglutarate aminotransferase (rxn02339_c), EC 2.6.1.23
   2-Oxoglutarate + 4-Hydroxy-L-glutamate ⇌ L-Glutamate + 4-Hydroxy-2-oxoglutarate  (cytosol)
   Genes: 1339267_._4_._peg_._1412 or 1339267_._4_._peg_._187 or 1339267_._4_._peg_._656

12. ATP:L-glutamate 1-phosphotransferase (rxn00181_c), EC 2.7.2.13
   ATP + L-Glutamate + H+ ⇌ ADP + L-Glutamyl 1-phosphate  (cytosol)
   Genes: 1339267_._4_._peg_._884

13. GramPositiveBiomass auto biomass (bio1)
   41.2914 ATP + 0.00793966 NAD + 0.00793966 NADP + 0.00793966 CoA + 0.00793966 FAD + 0.00793966 Pyridoxal phosphate + 0.00793966 S-Adenosyl-L-methionine + 0.261005 L-Glutamate + 0.00793966 Heme + 0.00793966 Mn2+ + 0.409331 Glycine + 0.00793966 Zn2+ + 0.267561 L-Alanine + 0.0424026 GTP + 0.323695 L-Lysine + 0.148326 L-Aspartate + 0.00793966 GSH + 0.00793966 Sulfate + 0.193398 L-Arginine + 0.0261242 CTP + 0.261005 L-Glutamine + 0.216753 L-Serine + 0.00793966 TPP + 0.00793966 Cu2+ + 0.113498 L-Methionine + 0.0282247 UTP + 0.00793966 Ca2+ + 0.0544956 L-Tryptophan + 0.176189 L-Phenylalanine + 41.257 H+ + 0.11104 L-Tyrosine + 0.056954 L-Cysteine + 0.00793966 Tetrahydrofolate + 0.00793966 Cl- + 0.34746 L-Leucine + 0.012899 dATP + 0.00793966 Putrescine + 0.0819482 L-Histidine + 0.161028 L-Proline + 0.148326 L-Asparagine + 0.00793966 Co2+ + 0.307716 L-Valine + 0.186842 L-Threonine + 0.00793966 Calomide + 0.00793966 10-Formyltetrahydrofolate + 0.00793966 K+ + 0.00793966 Riboflavin + 0.0139739 dGTP + 0.00793966 Mg + 0.00793966 Spermidine + 0.270429 L-Isoleucine + 0.00793966 5-Methyltetrahydrofolate + 0.0139739 dCTP + 0.012899 TTP + 0.00793966 Siroheme + 0.00180606 Bactoprenyl diphosphate + 0.00793966 Fe2+ + 0.00793966 fe3 + 0.00180606 tcam + 0.00793966 ACP + 0.00793966 2-Demethylmenaquinone 8 + 0.00793966 Menaquinone 8 + 0.00858713 phosphatidylethanolamine dioctadecanoyl + 0.00858713 Phosphatidylglycerol dioctadecanoyl + 0.00793966 Ubiquinone-8 + 0.00180606 Peptidoglycan polymer (n subunits) + 0.00180606 glycerol teichoic acid (n=45), linked, unsubstituted + 0.00180606 glycerol teichoic acid (n=45), linked, D-ala substituted + 0.00180606 glycerol teichoic acid (n=45), linked, glucose substituted + 0.00858713 Diisoheptadecanoylphosphatidylethanolamine + 0.00858713 Dianteisoheptadecanoylphosphatidylethanolamine + 0.00858713 Diisoheptadecanoylphosphatidylglycerol + 0.00858713 Dianteisoheptadecanoylphosphatidylglycerol + 0.00180606 Stearoyllipoteichoic acid (n=24), linked, unsubstituted + 0.00180606 Isoheptadecanoyllipoteichoic acid (n=24), linked, unsubstituted + 0.00180606 Anteisoheptadecanoyllipoteichoic acid (n=24), linked, unsubstituted + 0.00180606 Stearoyllipoteichoic acid (n=24), linked, glucose substituted + 0.00180606 Isoheptadecanoyllipoteichoic acid (n=24), linked, glucose substituted + 0.00180606 Anteisoheptadecanoyllipoteichoic acid (n=24), linked, glucose substituted + 0.00180606 Stearoyllipoteichoic acid (n=24), linked, N-acetyl-D-glucosamine + 0.00180606 Isoheptadecanoyllipoteichoic acid (n=24), linked, N-acetyl-D-glucosamine + 0.00180606 Anteisoheptadecanoyllipoteichoic acid (n=24), linked, N-acetyl-D-glucosamine + 0.00180606 Stearoyllipoteichoic acid (n=24), linked, D-alanine substituted + 0.00180606 Isoheptadecanoyllipoteichoic acid (n=24), linked, D-alanine substituted + 0.00180606 Anteisoheptadecanoyllipoteichoic acid (n=24), linked, D-alanine substituted + 0.00858713 Stearoylcardiolipin (B. subtilis) + 0.00858713 Isoheptadecanoylcardiolipin (B. subtilis) + 0.00858713 Anteisoheptadecanoylcardiolipin (B. subtilis) + Protein biosynthesis + DNA replication + RNA transcription → 45.354 H2O + 41.257 ADP + 41.2491 Phosphate + 0.184892 PPi + 0.00793966 Dimethylbenzimidazole + 0.00793966 Cobinamide + Biomass + 0.00793966 apo-ACP + 0.00722423 Peptidoglycan polymer (n-1 subunits)  (cytosol)

14. Peptidoglycan subunit synthesis (rxn10199_c)
   Undecaprenyl-diphospho-N-acetylmuramoyl--N-acetylglucosamine-L-ala-D-glu-meso-2-6-diaminopimeloyl-D-ala-D-ala + Peptidoglycan polymer (n-1 subunits) ⇌ Bactoprenyl diphosphate + Peptidoglycan polymer (n subunits)  (cytosol)
   Genes: 1339267_._4_._peg_._1139 or 1339267_._4_._peg_._37

15. Teichoic acid (glucose substituted) export (rxn10195_c), EC 3.6.3.40
   Prenol-45n teichoic acid-glucose substituted + Peptidoglycan polymer (n-1 subunits) → H+ + Undecaprenylphosphate + glycerol teichoic acid (n=45), linked, glucose substituted  (cytosol)

16. Teichoic acid (unsubstituted) export (rxn10194_c), EC 3.6.3.40
   Prenol-45n teichoic acid + Peptidoglycan polymer (n-1 subunits) → H+ + Undecaprenylphosphate + glycerol teichoic acid (n=45), linked, unsubstituted  (cytosol)

17. Teichoic acid (D-alanine substituted) export (rxn10196_c), EC 3.6.3.40
   Prenol-45n teichoic acid-alanine substituted + Peptidoglycan polymer (n-1 subunits) → H+ + Undecaprenylphosphate + glycerol teichoic acid (n=45), linked, D-ala substituted  (cytosol)

18. methionyl aminopeptidase (rxn12644_c)
   H2O + ala-L-Thr-L ⇌ L-Alanine + L-Threonine  (cytosol)
   Genes: 1339267_._4_._peg_._1114 or 1339267_._4_._peg_._104

19. aminopeptidase (rxn12639_c), EC 3.4.13.18
   H2O + Ala-Gln ⇌ L-Alanine + L-Glutamine  (cytosol)
   Genes: 1339267_._4_._peg_._1114 or 1339267_._4_._peg_._104

20. aminopeptidase (rxn12633_c), EC 3.4.13.18
   H2O + ala-L-asp-L ⇌ L-Alanine + L-Aspartate  (cytosol)
   Genes: 1339267_._4_._peg_._1114 or 1339267_._4_._peg_._104

21. aminopeptidase (rxn12642_c), EC 3.4.13.18
   H2O + Ala-His ⇌ L-Alanine + L-Histidine  (cytosol)
   Genes: 1339267_._4_._peg_._1114 or 1339267_._4_._peg_._104

22. methionyl aminopeptidase (rxn12636_c)
   H2O + H+ + met-L-ala-L ⇌ L-Alanine + L-Methionine  (cytosol)
   Genes: 1339267_._4_._peg_._1114 or 1339267_._4_._peg_._104

23. aminopeptidase (rxn12635_c), EC 3.4.13.18
   H2O + Gly-Met ⇌ Glycine + L-Methionine  (cytosol)
   Genes: 1339267_._4_._peg_._1114 or 1339267_._4_._peg_._104

24. Gly-Leu aminopeptidase (rxn12845_c), EC 3.4.11.2
   H2O + Gly-Leu ⇌ Glycine + L-Leucine  (cytosol)
   Genes: 1339267_._4_._peg_._1114 or 1339267_._4_._peg_._104

25. Glycodeoxycholate amidohydrolase (rxn03094_c), EC 3.5.1.24
   H2O + Glycodeoxycholate ⇌ Glycine + Deoxycholate  (cytosol)
   Genes: 1339267_._4_._peg_._309 or 1339267_._4_._peg_._682

26. methionyl aminopeptidase (rxn12645_c)
   H2O + gly-asn-L ⇌ Glycine + L-Asparagine  (cytosol)
   Genes: 1339267_._4_._peg_._1114 or 1339267_._4_._peg_._104

27. Taurodeoxycholate amidohydrolase (rxn03095_c), EC 3.5.1.24
   H2O + Taurodeoxycholate ⇌ Taurine + Deoxycholate  (cytosol)
   Genes: 1339267_._4_._peg_._309 or 1339267_._4_._peg_._682

28. thiazole phosphate synthesis (rxn09310_c)
   ATP + L-Tyrosine + L-Cysteine + 1-deoxy-D-xylulose5-phosphate → H2O + CO2 + PPi + AMP + L-Alanine + 2 H+ + 4-Methyl-5--2-phosphoethyl-thiazole + 4-Hydroxy-benzylalcohol  (cytosol)
   Genes: 1339267_._4_._peg_._1229

29. O-Succinyl-L-homoserine succinate-lyase (adding cysteine) (rxn01816_c), EC 2.5.1.48
   Succinate + H+ + Cystathionine ⇌ L-Cysteine + O-Succinyl-L-homoserine  (cytosol)
   Genes: 1339267_._4_._peg_._698

30. O-Acylcarnitine acylhydrolase (rxn06062_c), EC 3.1.1.28
   H2O + O-Acylcarnitine ⇌ Carboxylic acid + H+ + Carnitine  (cytosol)
   Genes: 1339267_._4_._peg_._1164 or 1339267_._4_._peg_._412

31. Acyl-CoA hydrolase (rxn05824_c), EC 3.1.2.18, 3.1.2.19, 3.1.2.20
   H2O + Acyl-CoA ⇌ CoA + Carboxylic acid + 2 H+  (cytosol)
   Genes: 1339267_._4_._peg_._1537

32. palmitoyl-lipoteichoic acid synthesis (n=24), linked, glucose substituted (rxn10298_c), EC 2.4.1.52
   24 UDP-glucose + Palmitoyllipoteichoic acid (n=24), linked, unsubstituted ⇌ 24 UDP + Palmitoyllipoteichoic acid (n=24), linked, glucose substituted  (cytosol)
   Genes: 1339267_._4_._peg_._930 or 1339267_._4_._peg_._931

33. [Acyl-carrier-protein] acetyltransferase (rxn05457_c)
   CoA + Myristoyl-ACP ⇌ Myristoyl-CoA + ACP  (cytosol)
   Genes: 1339267_._4_._peg_._1292

34. stearyl-ACP:[acyl-carrier-protein] transferase (rxn05459_c), EC 2.3.1.3
   CoA + H+ + Octodecanoyl-ACP ⇌ strcoa + ACP  (cytosol)
   Genes: 1339267_._4_._peg_._1292

35. 13-methyl-tetra-decanoyl-ACP:[acyl-carrier-protein] transferase (rxn05453_c), EC 2.3.1.0
   CoA + 2 H+ + 13-methyl-tetra-decanoyl-ACP ⇌ fa3coa + ACP  (cytosol)
   Genes: 1339267_._4_._peg_._1292

36. 2-methylbutanoyl-CoA:[acyl-carrier-protein] transferase (rxn05358_c), EC 2.3.1.0
   2-Methylbutyryl-CoA + ACP ⇌ CoA + H+ + 2-methylbutyryl-ACP  (cytosol)
   Genes: 1339267_._4_._peg_._1292

37. 4-methyl-3-oxo-hexanoyl-ACP:malonyl-[acyl-carrier-protein] C-acyltransferase (decarboxylating) (rxn05359_c), EC 2.3.1.0
   Malonyl-acyl-carrierprotein- + 2-methylbutyryl-ACP → CO2 + ACP + 4-methyl-3-oxo-hexanoyl-ACP  (cytosol)
   Genes: 1339267_._4_._peg_._1290 and 1339267_._4_._peg_._1294

38. 2-methylpropionyl-CoA:[acyl-carrier-protein] transferase (rxn05408_c), EC 2.3.1.0
   Isobutyryl-CoA + ACP ⇌ CoA + H+ + isobutyryl-ACP  (cytosol)
   Genes: 1339267_._4_._peg_._1292

39. 2-methylpropionyl-ACP:malonyl-[acyl-carrier-protein] C-acyltransferase (decarboxylating) (rxn05409_c), EC 2.3.1.0
   Malonyl-acyl-carrierprotein- + isobutyryl-ACP → CO2 + ACP + 4-methyl-3-oxo-pentanoyl-ACP  (cytosol)
   Genes: 1339267_._4_._peg_._1290 and 1339267_._4_._peg_._1294

40. 14-methyl-hexa-decanoyl-ACP:[acyl-carrier-protein] transferase (rxn05452_c), EC 2.3.1.0
   CoA + 2 H+ + 14-methyl-hexa-decanoyl-ACP ⇌ fa12coa + ACP  (cytosol)
   Genes: 1339267_._4_._peg_._1292

41. anteisoheptadecanoyl-glycerol-3-phosphate O-acyltransferase (rxn10206_c), EC 2.3.1.15
   Glycerol-3-phosphate + fa12coa → CoA + 1-anteisoheptadecanoyl-sn-glycerol 3-phosphate  (cytosol)

42. anteisoheptadecanoyl-1-acylglycerol-3-phosphate O-acyltransferase (rxn10215_c), EC 2.3.1.51
   fa12coa + 1-anteisoheptadecanoyl-sn-glycerol 3-phosphate → CoA + H+ + 1,2-dianteisoheptadecanoyl-sn-glycerol 3-phosphate  (cytosol)

43. anteisoheptadecanoyl-Diacylglycerol kinase (rxn10254_c), EC 2.7.1.107
   ATP + 1,2-Dianteisoheptadecanoyl-sn-glycerol ⇌ ADP + 1,2-dianteisoheptadecanoyl-sn-glycerol 3-phosphate  (cytosol)
   Genes: 1339267_._4_._peg_._673

44. anteisoheptadecanoyl-phosphatidate cytidylyltransferase (rxn10221_c), EC 2.7.7.41
   CTP + 1,2-dianteisoheptadecanoyl-sn-glycerol 3-phosphate ⇌ PPi + H+ + CDP-1,2-dianteisoheptadecanoylglycerol  (cytosol)
   Genes: 1339267_._4_._peg_._902

45. anteisoheptadecanoyl-CDPdiacylglycerol:sn-glycerol-3-phosphate 3-phosphatidyltransferase (rxn10260_c), EC 2.7.8.5
   Glycerol-3-phosphate + CDP-1,2-dianteisoheptadecanoylglycerol ⇌ CMP + Dianteisoheptadecanoylphosphatidylglycerophosphate  (cytosol)
   Genes: 1339267_._4_._peg_._250

46. anteisoheptadecanoyl-Phosphatidylglycerophosphate phosphohydrolase (rxn10266_c), EC 3.1.3.27
   H2O + Dianteisoheptadecanoylphosphatidylglycerophosphate → Phosphate + H+ + Dianteisoheptadecanoylphosphatidylglycerol  (cytosol)

47. anteisoheptadecanoyl-cardiolipin synthase (rxn10338_c)
   2 Dianteisoheptadecanoylphosphatidylglycerol → Glycerol + Anteisoheptadecanoylcardiolipin (B. subtilis)  (cytosol)

48. Glycerophosphodiester phosphodiesterase (Glycerophosphoglycerol) (rxn08669_c), EC 3.1.4.46
   H2O + Glycerophosphoglycerol ⇌ H+ + Glycerol-3-phosphate + Glycerol  (cytosol)
   Genes: 1339267_._4_._peg_._1593 or 1339267_._4_._peg_._974

49. isopentadecanoyl-CDPdiacylglycerol:sn-glycerol-3-phosphate 3-phosphatidyltransferase (rxn10262_c), EC 2.7.8.5
   Glycerol-3-phosphate + CDP-1,2-diisopentadecanoylglycerol ⇌ CMP + Diisopentadecanoylphosphatidylglycerophosphate  (cytosol)
   Genes: 1339267_._4_._peg_._250

50. anteisopentadecanoyl-CDPdiacylglycerol:sn-glycerol-3-phosphate 3-phosphatidyltransferase (rxn10263_c), EC 2.7.8.5
   Glycerol-3-phosphate + CDP-1,2-dianteisopentadecanoylglycerol ⇌ CMP + Dianteisopentadecanoylphosphatidylglycerophosphate  (cytosol)
   Genes: 1339267_._4_._peg_._250

51. Phosphatidylglycerol synthase (n-C16:0) (rxn09111_c), EC 2.7.8.5
   Glycerol-3-phosphate + CDP-1,2-dihexadecanoylglycerol ⇌ CMP + Phosphatidylglycerophosphate dihexadecanoyl  (cytosol)
   Genes: 1339267_._4_._peg_._250

52. Phosphatidylglycerol synthase (n-C18:1) (rxn09114_c), EC 2.7.8.5
   Glycerol-3-phosphate + CDP-1,2-dioctadec-11-enoylglycerol ⇌ CMP + Phosphatidylglycerophosphate dioctadec-11-enoyl  (cytosol)
   Genes: 1339267_._4_._peg_._250

53. isohexadecanoyl-CDPdiacylglycerol:sn-glycerol-3-phosphate 3-phosphatidyltransferase (rxn10264_c), EC 2.7.8.5
   Glycerol-3-phosphate + CDP-1,2-diisohexadecanoylglycerol ⇌ CMP + Diisohexadecanoylphosphatidylglycerophosphate  (cytosol)
   Genes: 1339267_._4_._peg_._250

54. Phosphatidylglycerol synthase (n-C18:0) (rxn09113_c), EC 2.7.8.5
   Glycerol-3-phosphate + CDP-1,2-dioctadecanoylglycerol ⇌ CMP + Phosphatidylglycerophosphate dioctadecanoyl  (cytosol)
   Genes: 1339267_._4_._peg_._250

55. Phosphatidylglycerol synthase (n-C14:1) (rxn09110_c), EC 2.7.8.5
   Glycerol-3-phosphate + CDP-1,2-ditetradec-7-enoylglycerol ⇌ CMP + Phosphatidylglycerophosphate ditetradec-7-enoyl  (cytosol)
   Genes: 1339267_._4_._peg_._250

56. Phosphatidylglycerol synthase (n-C14:0) (rxn09109_c), EC 2.7.8.5
   Glycerol-3-phosphate + CDP-1,2-ditetradecanoylglycerol ⇌ CMP + Phosphatidylglycerophosphate ditetradecanoyl  (cytosol)
   Genes: 1339267_._4_._peg_._250

57. isoheptadecanoyl-CDPdiacylglycerol:sn-glycerol-3-phosphate 3-phosphatidyltransferase (rxn10259_c), EC 2.7.8.5
   Glycerol-3-phosphate + CDP-1,2-diisoheptadecanoylglycerol ⇌ CMP + Diisoheptadecanoylphosphatidylglycerophosphate  (cytosol)
   Genes: 1339267_._4_._peg_._250

58. isoheptadecanoyl-Phosphatidylglycerophosphate phosphohydrolase (rxn10265_c), EC 3.1.3.27
   H2O + Diisoheptadecanoylphosphatidylglycerophosphate → Phosphate + H+ + Diisoheptadecanoylphosphatidylglycerol  (cytosol)

59. isoheptadecanoyl-cardiolipin synthase (rxn10337_c)
   2 Diisoheptadecanoylphosphatidylglycerol → Glycerol + Isoheptadecanoylcardiolipin (B. subtilis)  (cytosol)

60. isotetradecanoyl-CDPdiacylglycerol:sn-glycerol-3-phosphate 3-phosphatidyltransferase (rxn10261_c), EC 2.7.8.5
   Glycerol-3-phosphate + CDP-1,2-diisotetradecanoylglycerol ⇌ CMP + Diisotetradecanoylphosphatidylglycerophosphate  (cytosol)
   Genes: 1339267_._4_._peg_._250

61. Phosphatidylglycerol synthase (n-C12:0) (rxn09108_c), EC 2.7.8.5
   Glycerol-3-phosphate + CDP-1,2-didodecanoylglycerol ⇌ CMP + Phosphatidylglycerophosphate didodecanoyl  (cytosol)
   Genes: 1339267_._4_._peg_._250

62. Phosphatidylglycerol synthase (n-C16:1) (rxn09112_c), EC 2.7.8.5
   Glycerol-3-phosphate + CDP-1,2-dihexadec-9-enoylglycerol ⇌ CMP + Phosphatidylglycerophosphate dihexadec-9-enoyl  (cytosol)
   Genes: 1339267_._4_._peg_._250

63. isoheptadecanoyl-glycerol-3-phosphate O-acyltransferase (rxn10205_c), EC 2.3.1.15
   Glycerol-3-phosphate + fa11coa → CoA + 1-isoheptadecanoyl-sn-glycerol 3-phosphate  (cytosol)

64. isoheptadecanoyl-1-acylglycerol-3-phosphate O-acyltransferase (rxn10214_c), EC 2.3.1.51
   fa11coa + 1-isoheptadecanoyl-sn-glycerol 3-phosphate → CoA + H+ + 1,2-diisoheptadecanoyl-sn-glycerol 3-phosphate  (cytosol)

65. isoheptadecanoyl-Diacylglycerol kinase (rxn10253_c), EC 2.7.1.107
   ATP + 1,2-Diisoheptadecanoyl-sn-glycerol ⇌ ADP + 1,2-diisoheptadecanoyl-sn-glycerol 3-phosphate  (cytosol)
   Genes: 1339267_._4_._peg_._673

66. isoheptadecanoyl-phosphatidate cytidylyltransferase (rxn10220_c), EC 2.7.7.41
   CTP + 1,2-diisoheptadecanoyl-sn-glycerol 3-phosphate ⇌ PPi + H+ + CDP-1,2-diisoheptadecanoylglycerol  (cytosol)
   Genes: 1339267_._4_._peg_._902

67. isoheptadecanoyl-CDPdiacylglycerol-serine O-phosphatidyltransferase (rxn10226_c), EC 2.7.8.8
   L-Serine + CDP-1,2-diisoheptadecanoylglycerol → CMP + 2 H+ + Diisoheptadecanoylphosphatidylserine  (cytosol)

68. isoheptadecanoyl-phosphatidylserine decarboxylase (rxn10232_c), EC 4.1.1.65
   2 H+ + Diisoheptadecanoylphosphatidylserine → CO2 + Diisoheptadecanoylphosphatidylethanolamine  (cytosol)

69. Lysophospholipase L1 (2-acylglycerophosphotidate, n-C18:0) (periplasm) (rxn08801_c), EC 3.1.1.5
   H+ + Glycerol-3-phosphate + ocdca → H2O + 1-octadecanoyl-sn-glycerol 3-phosphate  (cytosol)

70. Phospholipase A2 (phosphatidate, n-C18:0) (periplasm) (rxn09149_c), EC 3.1.1.4
   2 H+ + ocdca + 1-octadecanoyl-sn-glycerol 3-phosphate → H2O + 1,2-dioctadecanoyl-sn-glycerol 3-phosphate  (cytosol)

71. CDP-diacylglycerol synthetase (n-C18:0) (rxn08311_c), EC 2.7.7.41
   CTP + 1,2-dioctadecanoyl-sn-glycerol 3-phosphate ⇌ PPi + H+ + CDP-1,2-dioctadecanoylglycerol  (cytosol)
   Genes: 1339267_._4_._peg_._902

72. diacylglycerol kinase (n-C18:0) (rxn08299_c), EC 2.7.1.107
   ATP + 1,2-Diacyl-sn-glycerol dioctadecanoyl ⇌ ADP + 1,2-dioctadecanoyl-sn-glycerol 3-phosphate  (cytosol)
   Genes: 1339267_._4_._peg_._673

73. anteisoheptadecanoyl-CDPdiacylglycerol-serine O-phosphatidyltransferase (rxn10227_c), EC 2.7.8.8
   L-Serine + CDP-1,2-dianteisoheptadecanoylglycerol → CMP + 2 H+ + Dianteisoheptadecanoylphosphatidylserine  (cytosol)

74. anteisoheptadecanoyl-phosphatidylserine decarboxylase (rxn10233_c), EC 4.1.1.65
   2 H+ + Dianteisoheptadecanoylphosphatidylserine → CO2 + Dianteisoheptadecanoylphosphatidylethanolamine  (cytosol)

75. 12-methyl-tetra-decanoyl-ACP:[acyl-carrier-protein] transferase (rxn05451_c), EC 2.3.1.0
   CoA + 2 H+ + 12-methyl-tetra-decanoyl-ACP ⇌ fa4coa + ACP  (cytosol)
   Genes: 1339267_._4_._peg_._1292

76. 12-methyl-tridecanoyl-ACP:[acyl-carrier-protein] transferase (rxn05455_c), EC 2.3.1.0
   CoA + 2 H+ + 12-methyl-tridecanoyl-ACP ⇌ fa1coa + ACP  (cytosol)
   Genes: 1339267_._4_._peg_._1292

77. 15-methyl-hexa-decanoyl-ACP:[acyl-carrier-protein] transferase (rxn05454_c), EC 2.3.1.0
   CoA + 2 H+ + 15-methyl-hexa-decanoyl-ACP ⇌ fa11coa + ACP  (cytosol)
   Genes: 1339267_._4_._peg_._1292

78. 14-methyl-pentadecanoyl-ACP:[acyl-carrier-protein] transferase (rxn05456_c), EC 2.3.1.0
   CoA + 2 H+ + 14-methyl-pentadecanoyl-ACP ⇌ fa6coa + ACP  (cytosol)
   Genes: 1339267_._4_._peg_._1292

79. 3-methylbutanoyl-CoA:[acyl-carrier-protein] transferase (rxn05383_c), EC 2.3.1.0
   Isovaleryl-CoA + ACP ⇌ CoA + H+ + isovaleryl-ACP  (cytosol)
   Genes: 1339267_._4_._peg_._1292

80. 3-methylbutanoyl-ACP:malonyl-[acyl-carrier-protein] C-acyltransferase (decarboxylating) (rxn05384_c), EC 2.3.1.0
   Malonyl-acyl-carrierprotein- + isovaleryl-ACP → CO2 + ACP + 5-methyl-3-oxo-hexanoyl-ACP  (cytosol)
   Genes: 1339267_._4_._peg_._1290 and 1339267_._4_._peg_._1294

81. 5-methyl-3-oxo-hexanoyl-ACP:NADP+ oxidoreductase (rxn05385_c), EC 1.1.1.0
   NADPH + H+ + 5-methyl-3-oxo-hexanoyl-ACP → NADP + 5-methyl-3-hydroxy-hexanoyl-ACP  (cytosol)

82. 5-methyl-3-hydroxy-hexanoyl-ACP hydro-lyase (rxn05386_c), EC 4.2.1.0
   5-methyl-3-hydroxy-hexanoyl-ACP → H2O + 5-methyl-trans-hex-2-enoyl-ACP  (cytosol)

83. 5-methyl-trans-hex-2-enoyl-ACP:NAD+ oxidoreductase (A-specific) (rxn05439_c), EC 1.3.1.0
   NADH + H+ + 5-methyl-trans-hex-2-enoyl-ACP → NAD + 5-methyl-hexanoyl-ACP  (cytosol)
   Genes: 1339267_._4_._peg_._1284

84. 5-methyl-hexanoyl-ACP:malonyl-[acyl-carrier-protein] C-acyltransferase (decarboxylating) (rxn05388_c), EC 2.3.1.0
   Malonyl-acyl-carrierprotein- + 5-methyl-hexanoyl-ACP → CO2 + ACP + 7-methyl-3-oxo-octanoyl-ACP  (cytosol)
   Genes: 1339267_._4_._peg_._1290 and 1339267_._4_._peg_._1294

85. 7-methyl-3-oxo-octanoyl-ACP:NADP+ oxidoreductase (rxn05389_c), EC 1.1.1.0
   NADPH + H+ + 7-methyl-3-oxo-octanoyl-ACP → NADP + 7-methyl-3-hydroxy-octanoyl-ACP  (cytosol)

86. 7-methyl-3-hydroxy-octanoyl-ACP hydro-lyase (rxn05390_c), EC 4.2.1.0
   7-methyl-3-hydroxy-octanoyl-ACP → H2O + 7-methyl-trans-oct-2-enoyl-ACP  (cytosol)

87. 7-methyl-trans-oct-2-enoyl-ACP:NAD+ oxidoreductase (A-specific) (rxn05440_c), EC 1.3.1.0
   NADH + H+ + 7-methyl-trans-oct-2-enoyl-ACP → NAD + 7-methyl-octanoyl-ACP  (cytosol)
   Genes: 1339267_._4_._peg_._1284

88. 7-methyl-octanoyl-ACP:malonyl-[acyl-carrier-protein] C-acyltransferase (decarboxylating) (rxn05392_c), EC 2.3.1.0
   Malonyl-acyl-carrierprotein- + 7-methyl-octanoyl-ACP → CO2 + ACP + 9-methyl-3-oxo-decanoyl-ACP  (cytosol)
   Genes: 1339267_._4_._peg_._1290 and 1339267_._4_._peg_._1294

89. 9-methyl-3-oxo-decanoyl-ACP:NADP+ oxidoreductase (rxn05393_c), EC 1.1.1.0
   NADPH + H+ + 9-methyl-3-oxo-decanoyl-ACP → NADP + 9-methyl-3-hydroxy-decanoyl-ACP  (cytosol)

90. 9-methyl-3-hydroxy-decanoyl-ACP hydro-lyase (rxn05394_c), EC 4.2.1.0
   9-methyl-3-hydroxy-decanoyl-ACP → H2O + 9-methyl-trans-dec-2-enoyl-ACP  (cytosol)

91. 9-methyl-trans-dec-2-enoyl-ACP:NAD+ oxidoreductase (A-specific) (rxn05441_c), EC 1.3.1.0
   NADH + H+ + 9-methyl-trans-dec-2-enoyl-ACP → NAD + 9-methyl-decanoyl-ACP  (cytosol)
   Genes: 1339267_._4_._peg_._1284

92. 9-methyl-decanoyl-ACP:malonyl-[acyl-carrier-protein] C-acyltransferase (decarboxylating) (rxn05396_c), EC 2.3.1.0
   Malonyl-acyl-carrierprotein- + 9-methyl-decanoyl-ACP → CO2 + ACP + 11-methyl-3-oxo-dodecanoyl-ACP  (cytosol)
   Genes: 1339267_._4_._peg_._1290 and 1339267_._4_._peg_._1294

93. 11-methyl-3-oxo-dodecanoyl-ACP:NADP+ oxidoreductase (rxn05397_c), EC 1.1.1.0
   NADPH + H+ + 11-methyl-3-oxo-dodecanoyl-ACP → NADP + 11-methyl-3-hydroxy-dodecanoyl-ACP  (cytosol)

94. 11-methyl-3-hydroxy-dodecanoyl-ACP hydro-lyase (rxn05398_c), EC 4.2.1.0
   11-methyl-3-hydroxy-dodecanoyl-ACP → H2O + 11-methyl-trans-dodec-2-enoyl-ACP  (cytosol)

95. 11-methyl-trans-dodec-2-enoyl-ACP:NAD+ oxidoreductase (A-specific) (rxn05442_c), EC 1.3.1.0
   NADH + H+ + 11-methyl-trans-dodec-2-enoyl-ACP → NAD + 11-methyl-dodecanoyl-ACP  (cytosol)
   Genes: 1339267_._4_._peg_._1284

96. 11-methyl-dodecanoyl-ACP:malonyl-[acyl-carrier-protein] C-acyltransferase (decarboxylating) (rxn05400_c), EC 2.3.1.0
   Malonyl-acyl-carrierprotein- + 11-methyl-dodecanoyl-ACP → CO2 + ACP + 13-methyl-3-oxo-tetra-decanoyl-ACP  (cytosol)
   Genes: 1339267_._4_._peg_._1290 and 1339267_._4_._peg_._1294

97. 13-methyl-3-oxo-tetra-decanoyl-ACP:NADP+ oxidoreductase (rxn05401_c), EC 1.1.1.0
   NADPH + H+ + 13-methyl-3-oxo-tetra-decanoyl-ACP → NADP + 13-methyl-3-hydroxy-tetra-decanoyl-ACP  (cytosol)

98. 13-methyl-3-hydroxy-tetra-decanoyl-ACP hydro-lyase (rxn05402_c), EC 4.2.1.0
   13-methyl-3-hydroxy-tetra-decanoyl-ACP → H2O + 13-methyl-trans-tetra-dec-2-enoyl-ACP  (cytosol)

99. 13-methyl-trans-tetra-dec-2-enoyl-ACP:NAD+ oxidoreductase (A-specific) (rxn05443_c), EC 1.3.1.0
   NADH + H+ + 13-methyl-trans-tetra-dec-2-enoyl-ACP → NAD + 13-methyl-tetra-decanoyl-ACP  (cytosol)
   Genes: 1339267_._4_._peg_._1284

100. 13-methyl-tetra-decanoyl-ACP:malonyl-[acyl-carrier-protein] C-acyltransferase (decarboxylating) (rxn05404_c), EC 2.3.1.0
   Malonyl-acyl-carrierprotein- + 13-methyl-tetra-decanoyl-ACP → CO2 + ACP + 15-methyl-3-oxo-hexa-decanoyl-ACP  (cytosol)
   Genes: 1339267_._4_._peg_._1290 and 1339267_._4_._peg_._1294

101. 15-methyl-3-oxo-hexa-decanoyl-ACP:NADP+ oxidoreductase (rxn05405_c), EC 1.1.1.0
   NADPH + H+ + 15-methyl-3-oxo-hexa-decanoyl-ACP → NADP + 15-methyl-3-hydroxy-hexa-decanoyl-ACP  (cytosol)

102. 15-methyl-3-hydroxy-hexa-decanoyl-ACP hydro-lyase (rxn05406_c), EC 4.2.1.0
   15-methyl-3-hydroxy-hexa-decanoyl-ACP → H2O + 15-methyl-trans-hexa-dec-2-enoyl-ACP  (cytosol)

103. 15-methyl-trans-hexa-dec-2-enoyl-ACP:NAD+ oxidoreductase (A-specific) (rxn05444_c), EC 1.3.1.0
   NADH + H+ + 15-methyl-trans-hexa-dec-2-enoyl-ACP → NAD + 15-methyl-hexa-decanoyl-ACP  (cytosol)
   Genes: 1339267_._4_._peg_._1284

104. 4-methyl-3-oxo-hexanoyl-ACP:NADP+ oxidoreductase (rxn05360_c), EC 1.1.1.0
   NADPH + H+ + 4-methyl-3-oxo-hexanoyl-ACP → NADP + 4-methyl-3-hydroxy-hexanoyl-ACP  (cytosol)

105. 4-methyl-3-hydroxy-hexanoyl-ACP hydro-lyase (rxn05361_c), EC 4.2.1.0
   4-methyl-3-hydroxy-hexanoyl-ACP → H2O + 4-methyl-trans-hex-2-enoyl-ACP  (cytosol)

106. 4-methyl-trans-hex-2-enoyl-ACP:NAD+ oxidoreductase (A-specific) (rxn05433_c), EC 1.3.1.0
   NADH + H+ + 4-methyl-trans-hex-2-enoyl-ACP → NAD + 4-methyl-hexanoyl-ACP  (cytosol)
   Genes: 1339267_._4_._peg_._1284

107. 4-methyl-hexanoyl-ACP:malonyl-[acyl-carrier-protein] C-acyltransferase (decarboxylating) (rxn05363_c), EC 2.3.1.0
   Malonyl-acyl-carrierprotein- + 4-methyl-hexanoyl-ACP → CO2 + ACP + 6-methyl-3-oxo-octanoyl-ACP  (cytosol)
   Genes: 1339267_._4_._peg_._1290 and 1339267_._4_._peg_._1294

108. 6-methyl-3-oxo-octanoyl-ACP:NADP+ oxidoreductase (rxn05364_c), EC 1.1.1.0
   NADPH + H+ + 6-methyl-3-oxo-octanoyl-ACP → NADP + 6-methyl-3-hydroxy-octanoyl-ACP  (cytosol)

109. 6-methyl-3-hydroxy-octanoyl-ACP hydro-lyase (rxn05365_c), EC 4.2.1.0
   6-methyl-3-hydroxy-octanoyl-ACP → H2O + 6-methyl-trans-oct-2-enoyl-ACP  (cytosol)

110. 6-methyl-trans-oct-2-enoyl-ACP:NAD+ oxidoreductase (A-specific) (rxn05434_c), EC 1.3.1.0
   NADH + H+ + 6-methyl-trans-oct-2-enoyl-ACP → NAD + 6-methyl-octanoyl-ACP  (cytosol)
   Genes: 1339267_._4_._peg_._1284

111. 6-methyl-octanoyl-ACP:malonyl-[acyl-carrier-protein] C-acyltransferase (decarboxylating) (rxn05367_c), EC 2.3.1.0
   Malonyl-acyl-carrierprotein- + 6-methyl-octanoyl-ACP → CO2 + ACP + 8-methyl-3-oxo-decanoyl-ACP  (cytosol)
   Genes: 1339267_._4_._peg_._1290 and 1339267_._4_._peg_._1294

112. 8-methyl-3-oxo-decanoyl-ACP:NADP+ oxidoreductase (rxn05368_c), EC 1.1.1.0
   NADPH + H+ + 8-methyl-3-oxo-decanoyl-ACP → NADP + 8-methyl-3-hydroxy-decanoyl-ACP  (cytosol)

113. 8-methyl-3-hydroxy-decanoyl-ACP hydro-lyase (rxn05369_c), EC 4.2.1.0
   8-methyl-3-hydroxy-decanoyl-ACP → H2O + 8-methyl-trans-dec-2-enoyl-ACP  (cytosol)

114. 8-methyl-trans-dec-2-enoyl-ACP:NAD+ oxidoreductase (A-specific) (rxn05435_c), EC 1.3.1.0
   NADH + H+ + 8-methyl-trans-dec-2-enoyl-ACP → NAD + 8-methyl-decanoyl-ACP  (cytosol)
   Genes: 1339267_._4_._peg_._1284

115. 8-methyl-decanoyl-ACP:malonyl-[acyl-carrier-protein] C-acyltransferase (decarboxylating) (rxn05371_c), EC 2.3.1.0
   Malonyl-acyl-carrierprotein- + 8-methyl-decanoyl-ACP → CO2 + ACP + 10-methyl-3-oxo-dodecanoyl-ACP  (cytosol)
   Genes: 1339267_._4_._peg_._1290 and 1339267_._4_._peg_._1294

116. 10-methyl-3-oxo-dodecanoyl-ACP:NADP+ oxidoreductase (rxn05372_c), EC 1.1.1.0
   NADPH + H+ + 10-methyl-3-oxo-dodecanoyl-ACP → NADP + 10-methyl-3-hydroxy-dodecanoyl-ACP  (cytosol)

117. 10-methyl-3-hydroxy-dodecanoyl-ACP hydro-lyase (rxn05373_c), EC 4.2.1.0
   10-methyl-3-hydroxy-dodecanoyl-ACP → H2O + 10-methyl-trans-dodec-2-enoyl-ACP  (cytosol)

118. 10-methyl-trans-dodec-2-enoyl-ACP:NAD+ oxidoreductase (A-specific) (rxn05436_c), EC 1.3.1.0
   NADH + H+ + 10-methyl-trans-dodec-2-enoyl-ACP → NAD + 10-methyl-dodecanoyl-ACP  (cytosol)
   Genes: 1339267_._4_._peg_._1284

119. 10-methyl-dodecanoyl-ACP:malonyl-[acyl-carrier-protein] C-acyltransferase (decarboxylating) (rxn05375_c), EC 2.3.1.0
   Malonyl-acyl-carrierprotein- + 10-methyl-dodecanoyl-ACP → CO2 + ACP + 12-methyl-3-oxo-tetra-decanoyl-ACP  (cytosol)
   Genes: 1339267_._4_._peg_._1290 and 1339267_._4_._peg_._1294

120. 12-methyl-3-oxo-tetra-decanoyl-ACP:NADP+ oxidoreductase (rxn05376_c), EC 1.1.1.0
   NADPH + H+ + 12-methyl-3-oxo-tetra-decanoyl-ACP → NADP + 12-methyl-3-hydroxy-tetra-decanoyl-ACP  (cytosol)

121. 12-methyl-3-hydroxy-tetra-decanoyl-ACP hydro-lyase (rxn05377_c), EC 4.2.1.0
   12-methyl-3-hydroxy-tetra-decanoyl-ACP → H2O + 12-methyl-trans-tetra-dec-2-enoyl-ACP  (cytosol)

122. 12-methyl-trans-tetra-dec-2-enoyl-ACP:NAD+ oxidoreductase (A-specific) (rxn05437_c), EC 1.3.1.0
   NADH + H+ + 12-methyl-trans-tetra-dec-2-enoyl-ACP → NAD + 12-methyl-tetra-decanoyl-ACP  (cytosol)
   Genes: 1339267_._4_._peg_._1284

123. 12-methyl-tetra-decanoyl-ACP:malonyl-[acyl-carrier-protein] C-acyltransferase (decarboxylating) (rxn05379_c), EC 2.3.1.0
   Malonyl-acyl-carrierprotein- + 12-methyl-tetra-decanoyl-ACP → CO2 + ACP + 14-methyl-3-oxo-hexa-decanoyl-ACP  (cytosol)
   Genes: 1339267_._4_._peg_._1290 and 1339267_._4_._peg_._1294

124. 14-methyl-3-oxo-hexa-decanoyl-ACP:NADP+ oxidoreductase (rxn05380_c), EC 1.1.1.0
   NADPH + H+ + 14-methyl-3-oxo-hexa-decanoyl-ACP → NADP + 14-methyl-3-hydroxy-hexa-decanoyl-ACP  (cytosol)

125. 14-methyl-3-hydroxy-hexa-decanoyl-ACP hydro-lyase (rxn05381_c), EC 4.2.1.0
   14-methyl-3-hydroxy-hexa-decanoyl-ACP → H2O + 14-methyl-trans-hexa-dec-2-enoyl-ACP  (cytosol)

126. 14-methyl-trans-hexa-dec-2-enoyl-ACP:NAD+ oxidoreductase (A-specific) (rxn05438_c), EC 1.3.1.0
   NADH + H+ + 14-methyl-trans-hexa-dec-2-enoyl-ACP → NAD + 14-methyl-hexa-decanoyl-ACP  (cytosol)
   Genes: 1339267_._4_._peg_._1284

127. DNA replication (rxn13783_c)
   → DNA replication  (cytosol)
   Genes: (1339267_._4_._peg_._1638 or 1339267_._4_._peg_._1737) and 1339267_._4_._peg_._1097 and 1339267_._4_._peg_._1098 and 1339267_._4_._peg_._1101 and 1339267_._4_._peg_._1102 and 1339267_._4_._peg_._118 and 1339267_._4_._peg_._133 and 1339267_._4_._peg_._306 and 1339267_._4_._peg_._364 and 1339267_._4_._peg_._57 and 1339267_._4_._peg_._584 and 1339267_._4_._peg_._593 and 1339267_._4_._peg_._594 and 1339267_._4_._peg_._599 and 1339267_._4_._peg_._736 and 1339267_._4_._peg_._737 and 1339267_._4_._peg_._741 and 1339267_._4_._peg_._802 and 1339267_._4_._peg_._808

128. ATP:guanidinoethyyl-methyl-phosphate phosphotransferase (rxn03046_c), EC 2.7.3.7
   ATP + Guanidinoethyl methyl phosphate ⇌ ADP + H+ + N'-Phosphoguanidinoethyl methyl phosphate  (cytosol)
   Genes: 1339267_._4_._peg_._796

129. O-Succinylbenzoyl-CoA 1,4-dihydroxy-2-naphthoate-lyase (rxn02898_c), EC 4.1.3.36
   Succinylbenzoyl-CoA → CoA + 1-4-Dihydroxy-2-naphthoate  (cytosol)
   Genes: 1339267_._4_._peg_._1532

130. ATP:D-ribose-5-phosphate 1-phosphotransferase (rxn00771_c), EC 2.7.1.18
   ATP + H+ + ribose-5-phosphate ⇌ ADP + Ribose 1,5-bisphosphate  (cytosol)
   Genes: 1339267_._4_._peg_._461

131. isopentadecanoyl-lipoteichoic acid synthesis (n=24), linked, glucose substituted (rxn10304_c), EC 2.4.1.52
   24 UDP-glucose + Isopentadecanoyllipoteichoic acid (n=24), linked, unsubstituted ⇌ 24 UDP + Isopentadecanoyllipoteichoic acid (n=24), linked, glucose substituted  (cytosol)
   Genes: 1339267_._4_._peg_._930 or 1339267_._4_._peg_._931

132. rxn03463 (rxn03463_c), EC 2.4.99.8
   CMP-N-acetylneuraminate + GT1a ⇌ CMP + H+ + GQ1  (cytosol)
   Genes: 1339267_._4_._peg_._110

133. Lactose galactohydrolase (rxn00816_c), EC 3.2.1.108, 3.2.1.23
   H2O + LACT ⇌ D-Glucose + Galactose  (cytosol)
   Genes: 1339267_._4_._peg_._1309 or 1339267_._4_._peg_._1308

134. Maltodextrin glucosidase (maltopentaose) (rxn08934_c)
   H2O + Maltopentaose ⇌ D-Glucose + Maltotetraose  (cytosol)
   Genes: 1339267_._4_._peg_._1570

135. Maltodextrin glucosidase (maltohexaose) (rxn08935_c)
   H2O + Maltohexaose ⇌ D-Glucose + Maltopentaose  (cytosol)
   Genes: 1339267_._4_._peg_._1570

136. Maltodextrin glucosidase (maltotetraose) (rxn08933_c)
   H2O + Maltotetraose ⇌ D-Glucose + Amylotriose  (cytosol)
   Genes: 1339267_._4_._peg_._1570

137. Maltodextrin glucosidase (maltoheptaose) (rxn08936_c)
   H2O + Maltoheptaose ⇌ D-Glucose + Maltohexaose  (cytosol)
   Genes: 1339267_._4_._peg_._1570

138. ATP:nucleoside-phosphate phosphotransferase (rxn05814_c), EC 2.7.4.4
   ATP + Nucleoside phosphate ⇌ ADP + NDP  (cytosol)
   Genes: 1339267_._4_._peg_._115

139. myristoyl-lipoteichoic acid synthesis (n=24), unlinked, D-alanine substituted (rxn10317_c)
   24 ATP + 24 D-Alanine + Myristoyllipoteichoic acid (n=24), linked, unsubstituted → 24 PPi + 24 AMP + 50 H+ + Myristoyllipoteichoic acid (n=24), linked, D-alanine substituted  (cytosol)
   Genes: 1339267_._4_._peg_._938

140. diacylglycerol kinase (n-C14:1) (rxn08296_c), EC 2.7.1.107
   ATP + 1,2-Diacyl-sn-glycerol ditetradec-7-enoyl ⇌ ADP + 1,2-ditetradec-7-enoyl-sn-glycerol 3-phosphate  (cytosol)
   Genes: 1339267_._4_._peg_._673

141. CDP-diacylglycerol synthetase (n-C14:1) (rxn08308_c), EC 2.7.7.41
   CTP + 1,2-ditetradec-7-enoyl-sn-glycerol 3-phosphate ⇌ PPi + H+ + CDP-1,2-ditetradec-7-enoylglycerol  (cytosol)
   Genes: 1339267_._4_._peg_._902